allOutput (diCenzo-GC/S_meliloti_pSymA_swapping), a genome-scale metabolic model of an organism or community that the file does not name: subsystems with one or two reactions
The model file names no subsystems; reactions are grouped by the subsystem or pathway that their identifiers have in BiGG, VMH, KEGG or MetaCyc, so a group may be only a fragment of its pathway.

(aminomethyl)phosphonate degradation
1. pyrophosphate-energized proton pump, EC 3.6.1.1
   H2O [cytosol] + PPi [cytosol] -> H+ [cytosol] + 2 Phosphate [cytosol] + H+ [extracellular space]
   Genes: Annotation_Ak83.CDS.11831
2. Pyrophosphate phosphohydrolase, EC 3.6.1.1
   H2O + PPi -> 2 H+ + 2 Phosphate  (cytosol)
   Genes: Annotation_Ak83.CDS.13949

Phosphonate and phosphinate metabolism
1. Phosphonoacetate phosphonohydrolase, EC 3.11.1.2
   H2O + Fosfonet <-> Phosphate + Acetate  (cytosol)
   Genes: Annotation_Ak83.CDS.10211
2. (2-Aminoethyl)phosphonate:pyruvate aminotransferase, EC 2.6.1.37
   Pyruvate + Ciliatine <-> L-Alanine + Phosphonoacetaldehyde  (cytosol)
   Genes: Annotation_Ak83.CDS.10212

Cyanoamino acid metabolism
1. Formamide amidohydrolase, EC 3.5.1.49
   H2O + Formamide <-> Formate + NH3  (cytosol)
   Genes: Annotation_Ak83.CDS.12732
2. (5-Glutamyl)-peptide:amino-acid 5-glutamyltransferase, EC 2.3.2.2
   L-Glutamate + L-3-Cyanoalanine <-> H2O + gamma-Glutamyl-beta-cyanoalanine  (cytosol)
   Genes: Annotation_Ak83.CDS.9723

succinoglycan biosynthesis
1. UDP galactose:undecaprenyl-phosphate galactose phosphotransferase, EC 2.7.8.6
   Undecaprenylphosphate + UDP-galactose <-> UMP + alpha-D-Galactosyl-diphosphoundecaprenol  (cytosol)
   Genes: Annotation_Ak83.CDS.10123

superpathway of trimethylamine degradation
1. L-Glutamate:methylamine ligase (ADP-forming), EC 6.3.4.12
   ATP + L-Glutamate + Methanamine <-> H+ + Phosphate + ADP + N5-Methyl-L-glutamine  (cytosol)
   Genes: Annotation_Ak83.CDS.14232

L-lysine biosynthesis I
1. L-Aspartate-4-semialdehyde hydro-lyase (adding pyruvate and, EC 4.2.1.52
   Pyruvate + L-Aspartate4-semialdehyde -> 2 H2O + H+ + Dihydrodipicolinate  (cytosol)
   Genes: Annotation_Ak83.CDS.11670 or Annotation_Ak83.CDS.9508 or Annotation_Ak83.CDS.9875

catechol degradation to beta-ketoadipate
1. 2,5-Dihydro-5-oxofuran-2-acetate lyase (decyclizing), EC 5.5.1.1
   Muconolactone <-> H+ + cis,cis-Muconate  (cytosol)
   Genes: Annotation_Ak83.CDS.12557

molybdenum cofactor biosynthesis
1. Molybdate ABC transport, EC 3.6.3.29, 3.A.1.8.-
   Molybdate [extracellular space] + H2O [cytosol] + ATP [cytosol] -> H+ [cytosol] + Phosphate [cytosol] + ADP [cytosol] + Molybdate [cytosol]
   Genes: Annotation_Ak83.CDS.13789 and Annotation_Ak83.CDS.6796 and Annotation_Ak83.CDS.13791

superpathway of chorismate metabolism
1. 1,4-dihydroxy-2-naphthoate octaprenyltransferase, EC 2.5.1.74
   H+ + 1-4-Dihydroxy-2-naphthoate + Farnesylfarnesylgeraniol -> PPi + CO2 + 2-Demethylmenaquinol 8  (cytosol)
   Genes: unknown gene
2. GTP 7,8-8,9-dihydrolase, EC 3.5.4.16
   H2O + GTP -> H+ + Formate + 7,8-Dihydroneopterin 3'-triphosphate  (cytosol)
   Genes: Annotation_Ak83.CDS.12037

superpathway of fatty acid biosynthesis II (plant)
1. enoyl-[acyl-carrier-protein] reductase (NADH) (n-C16:0), EC 1.3.1.9
   NADH + H+ + (2E)-Hexadecenoyl-[acp] -> NAD + Palmitoyl-ACP  (cytosol)
   Genes: Annotation_Ak83.CDS.11422 and Annotation_Ak83.CDS.14384
2. fatty-acyl-ACP hydrolase, EC 3.1.2.14
   H2O + Palmitoyl-ACP -> H+ + ACP + Palmitate  (cytosol)
   Genes: Annotation_Ak83.CDS.11039

Lipid A-core biosynthesis (E. coli K-12)
1. heptosyltransferase I (LPS core synthesis), EC 2.4.-.-
   ADP-L-glycero-D-manno-heptose + kdo2-lipid a -> ADP + heptosyl-kdo2-lipidA  (cytosol)
   Genes: unknown gene
2. heptosyltransferase II (LPS core synthesis), EC 2.-.-.-
   ADP-L-glycero-D-manno-heptose + heptosyl-kdo2-lipidA -> ADP + heptosyl-heptosyl-kdo2-lipidA  (cytosol)
   Genes: unknown gene

Butanoate metabolism
1. Malate NAD oxidoreductase decarboxylating, EC 1.1.1.83
   NAD + D-Malate -> NADH + Pyruvate + CO2  (cytosol)
   Genes: Annotation_Ak83.CDS.8796 and Annotation_Ak83.CDS.8796
2. Acetoacetate:CoA ligase (AMP-forming), EC 6.2.1.16
   CoA + H+ + ATP + Acetoacetate -> PPi + AMP + Acetoacetyl-CoA  (cytosol)
   Genes: ((Annotation_Ak83.CDS.11238) or ((Annotation_Ak83.CDS.11774 or Annotation_Ak83.CDS.10941 or Annotation_Ak83.CDS.11411 or Annotation_Ak83.CDS.12411))) or ((Annotation_Ak83.CDS.7894) or ((Annotation_Ak83.CDS.10657 or Annotation_Ak83.CDS.9022) and unknown gene))

Taurine and hypotaurine metabolism
1. Acetyl-CoA:orthophosphate acetyltransferase, EC 2.3.1.8
   H+ + Phosphate + Acetyl-CoA <-> CoA + Acetylphosphate  (cytosol)
   Genes: Annotation_Ak83.CDS.10217
2. ATP:acetate phosphotransferase, EC 2.7.2.1, 2.7.2.15
   H+ + ATP + Acetate <-> ADP + Acetylphosphate  (cytosol)
   Genes: Annotation_Ak83.CDS.10333

superoxide radicals degradation
1. Superoxide:superoxide oxidoreductase, EC 1.15.1.1
   2 O2- -> O2 + H2O2  (cytosol)
   Genes: Annotation_Ak83.CDS.11500 or Annotation_Ak83.CDS.11708

Carbon fixation pathways in prokaryotes
1. Succinate:(acceptor) oxidoreductase, EC 1.3.99.1
   FADH2 + Fumarate <-> FAD + Succinate  (cytosol)
   Genes: Annotation_Ak83.CDS.13930 and Annotation_Ak83.CDS.13931 and Annotation_Ak83.CDS.13932 and Annotation_Ak83.CDS.13933

Tryptophan metabolism
1. L-Tryptophan decarboxy-lyase, EC 4.1.1.105, 4.1.1.28
   H+ + L-Tryptophan -> CO2 + Tryptamine  (cytosol)
   Genes: Annotation_Ak83.CDS.9964
2. Indole-3-acetamide amidohydrolase, EC 3.5.1.4
   H2O + Indole-3-acetamide -> NH3 + Indoleacetate  (cytosol)
   Genes: Annotation_Ak83.CDS.8524

Dioxin degradation
1. salicylate,NADH:oxygen oxidoreductase (1-hydroxylating,, EC 1.14.13.1
   NADH + 2 H+ + SALC + O2 -> NAD + H2O + CO2 + Catechol  (cytosol)
   Genes: Annotation_Ak83.CDS.12101

pentose phosphate pathway (oxidative branch) I
1. D-Glucose-6-phosphate:NADP+ 1-oxoreductase, EC 1.1.1.363, 1.1.1.49
   NADP + D-glucose-6-phosphate <-> NADPH + H+ + 6-phospho-D-glucono-1-5-lactone  (cytosol)
   Genes: Annotation_Ak83.CDS.11213

trehalose biosynthesis I
1. UDPglucose:D-glucose-6-phosphate 1-alpha-D-glucosyltransferase, EC 2.4.1.15
   UDP-glucose + D-glucose-6-phosphate <-> UDP + Trehalose 6-phosphate  (cytosol)
   Genes: Annotation_Ak83.CDS.7942

choline-O-sulfate degradation
1. Choline sulfate sulfohydrolase, EC 3.1.6.6
   H2O + Choline sulfate -> H+ + Sulfate + Choline  (cytosol)
   Genes: Annotation_Ak83.CDS.11476

superpathway of (Kdo)2-lipid A biosynthesis
1. D-Arabinose-5-phosphate ketol-isomerase, EC 5.3.1.13
   D-Arabinose5-phosphate <-> D-Ribulose5-phosphate  (cytosol)
   Genes: Annotation_Ak83.CDS.11034

Tropane, piperidine and pyridine alkaloid biosynthesis
1. 2-Aminoadipate 6-semialdehyde, EC 1.4.1.18
   2-Aminoadipate 6-semialdehyde -> H2O + H+ + delta1-Piperideine-6-L-carboxylate  (cytosol)
   Genes: unknown gene (can also be spontaneous)

L-valine degradation I
1. 2-Methylpropanoyl-CoA:(acceptor) 2,3-oxidoreductase, EC 1.3.8.-
   FADH2 + Methacrylyl-CoA -> FAD + Isobutyryl-CoA  (cytosol)
   Genes: Annotation_Ak83.CDS.9768

Aminobenzoate degradation
1. 4-Nitrophenyl phosphate phosphohydrolase, EC 3.1.3.1, 3.1.3.2, 3.1.3.41
   H2O + 4-Nitrophenyl phosphate -> H+ + Phosphate + PNP  (cytosol)
   Genes: (Annotation_Ak83.CDS.11873 or Annotation_Ak83.CDS.13846) or (Annotation_Ak83.CDS.3314 or Annotation_Ak83.CDS.9886 or Annotation_Ak83.CDS.10567 or Annotation_Ak83.CDS.10587 or Annotation_Ak83.CDS.10566)

Biosynthesis of siderophore group nonribosomal peptides
1. Isochorismate pyruvate-hydrolase, EC 3.3.2.1
   H2O + Isochorismate -> Pyruvate + 2,3-Dihydroxy-2,3-dihydrobenzoate  (cytosol)
   Genes: Annotation_Ak83.CDS.8716

Selenocompound metabolism
1. ATP:selenide, water phosphotransferase, EC 2.7.9.3
   H2O + ATP + Selenide <-> 2 H+ + Phosphate + AMP + Selenophosphate  (cytosol)
   Genes: Annotation_Ak83.CDS.8058

aminopropanol phosphate biosynthesis II
1. L-2-amino-3-oxobutanoate decarboxylation (spontaneous)
   H+ + L-2-Amino-acetoacetate -> CO2 + Aminoacetone  (cytosol)
   Genes: unknown gene (can also be spontaneous)

Polycyclic aromatic hydrocarbon degradation
1. rxn03906, EC 1.14.13.1, 1.14.13.135
   NADH + 2 H+ + O2 + 1-Hydroxy-2-naphthoate -> NAD + H2O + CO2 + 1,2-Naphthalenediol  (cytosol)
   Genes: Annotation_Ak83.CDS.12101

Butirosin and neomycin biosynthesis
1. FMNH2:NAD+ oxidoreductase, EC 1.5.1.-, 1.5.1.29, 1.5.1.39
   NADH + H+ + FMN -> NAD + FMNH2  (cytosol)
   Genes: Annotation_Ak83.CDS.9736
2. FMNH2:NADP+ oxidoreductase, EC 1.5.1.-, 1.5.1.29, 1.5.1.38
   NADPH + H+ + FMN -> NADP + FMNH2  (cytosol)
   Genes: Annotation_Ak83.CDS.9736

long-chain fatty acid activation
1. fatty-acid--CoA ligase (tetradecanoate), EC 6.2.1.3
   CoA + H+ + ATP + Myristic acid -> PPi + AMP + Myristoyl-CoA  (cytosol)
   Genes: (Annotation_Ak83.CDS.11774 or Annotation_Ak83.CDS.10941 or Annotation_Ak83.CDS.11411 or Annotation_Ak83.CDS.12411) or (Annotation_Ak83.CDS.10657 or Annotation_Ak83.CDS.9022)
2. fatty-acid--CoA ligase (octadecanoate), EC 6.2.1.3
   CoA + H+ + ATP + ocdca -> PPi + AMP + strcoa  (cytosol)
   Genes: (Annotation_Ak83.CDS.11774 or Annotation_Ak83.CDS.10941 or Annotation_Ak83.CDS.11411 or Annotation_Ak83.CDS.12411) or (Annotation_Ak83.CDS.10657 or Annotation_Ak83.CDS.9022)

superpathway of histidine, purine, and pyrimidine biosynthesis
1. dihydoorotic acid dehydrogenase (quinone8), EC 1.3.3.1, 1.3.5.2
   Ubiquinone-8 + S-Dihydroorotate -> Orotate + Ubiquinol-8  (cytosol)
   Genes: Annotation_Ak83.CDS.11011

glycerol-3-phosphate to cytochrome bo oxidase electron transfer
1. glycerol-3-phosphate dehydrogenase (ubiquinone-8), EC 1.1.5.3, 1.1.99.5
   Ubiquinone-8 + Glycerol-3-phosphate -> Glycerone-phosphate + Ubiquinol-8  (cytosol)
   Genes: Annotation_Ak83.CDS.13876
2. glycerol-3-phosphate dehydrogenase (demethylmenaquinone-8), EC 1.1.5.3, 1.1.99.5
   Glycerol-3-phosphate + 2-Demethylmenaquinone 8 -> Glycerone-phosphate + 2-Demethylmenaquinol 8  (cytosol)
   Genes: Annotation_Ak83.CDS.13876

aerobic respiration I (cytochrome c)
1. NADH dehydrogenase (ubiquinone-8 ), EC 1.6.5.2, 1.6.5.3, 1.6.5.9
   NADH + Ubiquinone-8 + H+ -> NAD + Ubiquinol-8  (cytosol)
   Genes: Annotation_Ak83.CDS.12865 or Annotation_Ak83.CDS.10042

ATP biosynthesis
1. ATP synthase (four protons for one ATP), EC 3.6.3.14, 7.1.2.2
   Phosphate [cytosol] + 4 H+ [extracellular space] + ADP [cytosol] <-> H2O [cytosol] + 3 H+ [cytosol] + ATP [cytosol]
   Genes: Annotation_Ak83.CDS.11360 and Annotation_Ak83.CDS.13898 and (Annotation_Ak83.CDS.11362 or Annotation_Ak83.CDS.11361) and Annotation_Ak83.CDS.4146 and Annotation_Ak83.CDS.13895 and Annotation_Ak83.CDS.13896 and Annotation_Ak83.CDS.13897 and Annotation_Ak83.CDS.11359 and Annotation_Ak83.CDS.6912

superpathway of phospholipid biosynthesis I (bacteria)
1. stearoyl-glycerol-3-phosphate O-acyltransferase, EC 2.3.1.15
   Glycerol-3-phosphate + strcoa -> CoA + 1-octadecanoyl-sn-glycerol 3-phosphate  (cytosol)
   Genes: Annotation_Ak83.CDS.4740 and Annotation_Ak83.CDS.11835

glycerol degradation V
1. Phosphoenolpyruvate:glycerone phosphotransferase, EC 2.7.1.121
   Phosphoenolpyruvate + Glycerone <-> Pyruvate + Glycerone-phosphate  (cytosol)
   Genes: Annotation_Ak83.CDS.10795